Path2Models BMID000000141693: Primary bile acid biosynthesis
Organism: Bifidobacterium longum subsp. infantis (strain ATCC 15697 / DSM 20088 / JCM 1222 / NCTC 11817 / S12)
2 reactions and 1 gene.
The model assigns no subsystems; reactions are grouped by the KEGG pathway of their KEGG reaction, so a group may be only a fragment of its pathway. Arrows are two-way because the pipeline did not curate directions.

1. Glycocholate amidohydrolase (MNXR5927_i), EC 3.5.1.24
   glycocholate + H2O ⇌ glycine + cholate  (intracellular)
   Genes: Blon_1453

2. Taurocholate amidohydrolase (MNXR35763_i), EC 3.5.1.24
   H2O + Taurocholate ⇌ taurine + cholate  (intracellular)
   Genes: Blon_1453